One subsystem of AGORA2 Romboutsia nov ERR1022466, a genome-scale metabolic model of Romboutsia nov ERR1022466, version 2.01: 3 reactions and 1 gene.

1. Aminobutyraldehyde Dehydrogenase, EC 1.2.1.-, 1.2.1.19, 1.2.1.3
   4-Aminobutanal + H2O + NAD+ → 4-Aminobutanoate + 2 H+ + NADH  (cytosol)
   Genes: ERR1022466.contigs.RAST.CDS.1023

2. 4-Aminobutyraldehyde:nad[c]+ oxidoreductase, EC 1.2.1.3
   4-Aminobutanal + H2O + NADP+ ⇌ 4-Aminobutanoate + 2 H+ + NADPH  (cytosol)
   Genes: ERR1022466.contigs.RAST.CDS.1023

3. Beta-Aminopropion Aldehyde:NAD+ Oxidoreductase
   beta-Aminopropion aldehyde + H2O + NAD+ → beta-alanine + 2 H+ + NADH  (cytosol)
   Genes: ERR1022466.contigs.RAST.CDS.1023

Subsystem: Beta-alanine metabolism